MAGs_co_5657 (ParkinsonLab/ChickenGIT_modeling): wax esters biosynthesis II
Organism: an organism or community that the file does not name
33 reactions.

reaction | equation | compartment | EC | gene rule | PMID
rxn00873_c0: Butanoate:CoA ligase (AMP-forming) | ATP + CoA + Butyrate -> H+ + AMP + PPi + Butyryl-CoA | cytosol | 6.2.1.3 | - | -
rxn00947_c0: Palmitate:CoA ligase (AMP-forming) | ATP + CoA + Palmitate -> H+ + AMP + PPi + Palmitoyl-CoA | cytosol | 6.2.1.3 | - | -
rxn05247_c0: FACOAL140(ISO) | ATP + CoA + fa1 -> AMP + PPi + fa1coa | cytosol | 6.2.1.3 | - | -
rxn05248_c0: FACOAL150(anteiso) | ATP + CoA + fa4 -> AMP + PPi + fa4coa | cytosol | 6.2.1.3 | - | -
rxn05249_c0: FACOAL150(ISO) | ATP + CoA + fa3 -> AMP + PPi + fa3coa | cytosol | 6.2.1.3 | - | -
rxn05250_c0: FACOAL160(ISO) | ATP + CoA + fa6 -> AMP + PPi + fa6coa | cytosol | 6.2.1.3 | - | -
rxn05251_c0: FACOAL170(anteiso) | ATP + CoA + fa12 -> AMP + PPi + fa12coa | cytosol | 6.2.1.3 | - | -
rxn05252_c0: FACOAL170(ISO) | ATP + CoA + fa11 -> AMP + PPi + fa11coa | cytosol | 6.2.1.3 | - | -
rxn05736_c0: acyl-coenzyme A ligase | ATP + CoA + Myristic acid -> H+ + AMP + PPi + Myristoyl-CoA | cytosol | 6.2.1.3 | - | -
rxn08448_c0: fatty-acid-CoA ligase (decanoate transport via vectoral Co-A coupling) | ATP [cytosol] + CoA [cytosol] + H+ [extracellular space] + Decanoate [extracellular space] -> 2 H+ [cytosol] + AMP [cytosol] + PPi [cytosol] + Decanoyl-CoA [cytosol] | several | 6.2.1.3 | - | -
rxn08449_c0: fatty-acid-CoA ligase (dodecanoate transport via vectoral Co-A coupling) | ATP [cytosol] + CoA [cytosol] + H+ [extracellular space] + ddca [extracellular space] -> 2 H+ [cytosol] + AMP [cytosol] + PPi [cytosol] + Lauroyl-CoA [cytosol] | several | 6.2.1.3 | - | -
rxn08450_c0: fatty-acid-CoA ligase (tetradecanoate transport via vectoral Co-A coupling) | ATP [cytosol] + CoA [cytosol] + H+ [extracellular space] + Myristic acid [extracellular space] -> 2 H+ [cytosol] + AMP [cytosol] + PPi [cytosol] + Myristoyl-CoA [cytosol] | several | 6.2.1.3 | - | -
rxn08451_c0: fatty-acid-CoA ligase (tetradecenoate transport via vectoral Co-A coupling) | ATP [cytosol] + CoA [cytosol] + H+ [extracellular space] + tetradecenoate [extracellular space] -> H+ [cytosol] + AMP [cytosol] + PPi [cytosol] + Tetradecenoyl-CoA [cytosol] | several | 6.2.1.3 | - | -
rxn08452_c0: fatty-acid-CoA ligase (hexadecanoate transport via vectoral Co-A coupling) | ATP [cytosol] + CoA [cytosol] + H+ [extracellular space] + Palmitate [extracellular space] -> 2 H+ [cytosol] + AMP [cytosol] + PPi [cytosol] + Palmitoyl-CoA [cytosol] | several | 6.2.1.3 | - | -
rxn08453_c0: fatty-acid-CoA ligase (hexadecenoate transport via vectoral Co-A coupling) | ATP [cytosol] + CoA [cytosol] + H+ [extracellular space] + hexadecenoate [extracellular space] -> H+ [cytosol] + AMP [cytosol] + PPi [cytosol] + Hexadecenoyl-CoA [cytosol] | several | 6.2.1.3 | - | -
rxn08454_c0: fatty-acid-CoA ligase (octadecanoate transport via vectoral Co-A coupling) | ATP [cytosol] + CoA [cytosol] + H+ [extracellular space] + ocdca [extracellular space] -> 2 H+ [cytosol] + AMP [cytosol] + PPi [cytosol] + strcoa [cytosol] | several | 6.2.1.3 | - | -
rxn08455_c0: fatty-acid-CoA ligase (octadecenoate transport via vectoral Co-A coupling) | ATP [cytosol] + CoA [cytosol] + H+ [extracellular space] + octadecenoate [extracellular space] -> H+ [cytosol] + AMP [cytosol] + PPi [cytosol] + Octadecenoyl-CoA [cytosol] | several | 6.2.1.3 | - | -
rxn08456_c0: fatty-acid-CoA ligase (hexanoate transport via vectoral Co-A coupling) | ATP [cytosol] + CoA [cytosol] + H+ [extracellular space] + Hexanoate [extracellular space] -> 2 H+ [cytosol] + AMP [cytosol] + PPi [cytosol] + Hexanoyl-CoA [cytosol] | several | 6.2.1.3 | - | -
rxn08457_c0: fatty-acid-CoA ligase (octanoate transport via vectoral Co-A coupling) | ATP [cytosol] + CoA [cytosol] + H+ [extracellular space] + octanoate [extracellular space] -> 2 H+ [cytosol] + AMP [cytosol] + PPi [cytosol] + Octanoyl-CoA [cytosol] | several | 6.2.1.3 | - | -
rxn09444_c0: octanoyl-CoA ligase | ATP + CoA + octanoate -> H+ + AMP + PPi + Octanoyl-CoA | cytosol | 6.2.1.3 | - | -
rxn09447_c0: fatty-acid--CoA ligase (octadecynoate) | ATP + CoA + octadecynoate -> AMP + PPi + Octadecynoyl-CoA | cytosol | 6.2.1.3 | - | -
rxn09449_c0: acyl-coenzyme A ligase | ATP + CoA + ocdca -> H+ + AMP + PPi + strcoa | cytosol | 6.2.1.3 | - | -
rxn09452_c0: acyl-coenzyme A ligase | ATP + CoA + ddca -> H+ + AMP + PPi + Lauroyl-CoA | cytosol | 6.2.1.3 | - | -
rxn09453_c0: fatty-acid--CoA ligase (decanoate), peroxisomal | ATP + CoA + Decanoate -> H+ + AMP + PPi + Decanoyl-CoA | cytosol | 6.2.1.3 | - | -
rxn10019_c0: fatty-acid--CoA ligase (Iso-C16:1) | ATP + CoA + Fatty acid (Iso-C16:1) <-> H+ + AMP + PPi + Iso-C16:1 CoA | cytosol | 6.2.1.3 | - | -
rxn10020_c0: fatty-acid--CoA ligase (anteiso-C17:1) | ATP + CoA + Fatty acid (Anteiso-C17:1) <-> H+ + AMP + PPi + Anteiso-C17:1 CoA | cytosol | 6.2.1.3 | - | -
rxn10021_c0: fatty-acid--CoA ligase (Iso-C17:1) | ATP + CoA + Fatty acid (Iso-C17:1) <-> H+ + AMP + PPi + Iso-C17:1 CoA | cytosol | 6.2.1.3 | - | -
rxn10404_c0: fatty-acid--CoA ligase (Iso-C14:0) | ATP + CoA + fa1 -> AMP + PPi + Iso-C14:0 CoA | cytosol | 6.2.1.3 | - | -
rxn10405_c0: fatty-acid--CoA ligase (anteiso-C15:0) | ATP + CoA + fa4 -> AMP + PPi + Anteiso-C15:0 CoA | cytosol | 6.2.1.3 | - | -
rxn10406_c0: fatty-acid--CoA ligase (Iso-C15:0) | ATP + CoA + fa3 -> AMP + PPi + Iso-C15:0 CoA | cytosol | 6.2.1.3 | - | -
rxn10407_c0: fatty-acid--CoA ligase (Iso-C16:0) | ATP + CoA + fa6 -> AMP + PPi + Iso-C16:0 CoA | cytosol | 6.2.1.3 | - | -
rxn10409_c0: fatty-acid--CoA ligase (Iso-C17:0) | ATP + CoA + fa11 -> AMP + PPi + Iso-C17:0 CoA | cytosol | 6.2.1.3 | - | -
rxn12282_c0: acyl coa transferase (c18:1(c9)) | ATP + CoA + Oleate -> H+ + AMP + PPi + cis-octadec-9-enoyl-coa | cytosol | 6.2.1.3 | - | -